Reactions with no subsystem in an organism or community that the file does not name
Subsystem of iSbBS512_1146 (pascalaldo/bigg_models_data), a genome-scale metabolic model of an organism or community that the file does not name. It holds 23 reactions and 23 genes.

1. E. coli biomass objective function (iJO1366) - WT - with 53.95 GAM estimate
   0.004439 Phosphatidylglycerol (dihexadec-9-enoyl, n-C16:1) [cytosol] + 0.000223 5,10-Methylenetetrahydrofolate [cytosol] + 0.012379 Ammonium [cytosol] + 0.001961 Phosphatidylglycerol (dioctadec-11-enoyl, n-C18:1) [periplasm] + 0.000223 2-Demethylmenaquinol 8 [cytosol] + 0.025612 dCTP [cytosol] + 0.024805 dATP [cytosol] + 0.024732 phosphatidylethanolamine (dihexadec-9enoyl, n-C16:1) [periplasm] + 2.5e-05 [2Fe-2S] iron-sulfur cluster [cytosol] + 3e-06 lipoate (protein bound) [cytosol] + 0.055234 L-Tryptophan [cytosol] + 0.000279 Acetyl-CoA [cytosol] + 0.000335 NADPH [cytosol] + 0.411184 L-Valine [cytosol] + 0.00118 cardiolipin (tetraoctadec-11-enoyl, n-C18:1) [periplasm] + 0.092056 L-Histidine [cytosol] + 0.005707 Phosphatidylglycerol (dihexadecanoyl, n-C16:0) [cytosol] + 0.003805 Phosphatidylglycerol (dihexadec-9-enoyl, n-C16:1) [periplasm] + 0.088988 L-Cysteine [cytosol] + 0.209121 GTP [cytosol] + 0.007428 Fe3+ [cytosol] + 0.000673 three disacharide linked murein units (tetrapeptide crosslinked tetrapeptide (A2pm->D-ala) & tetrapeptide corsslinked tetrapeptide (A2pm->D-ala)) (middle of chain) [periplasm] + 0.333448 L-Lysine [cytosol] + 0.000223 5,6,7,8-Tetrahydrofolate [cytosol] + 0.133993 L-Tyrosine [cytosol] + 0.180021 L-Phenylalanine [cytosol] + 0.000223 Reduced glutathione [cytosol] + 0.000223 FAD [cytosol] + 0.03327 Putrescine [cytosol] + 0.000223 10-Formyltetrahydrofolate [cytosol] + 0.002944 cardiolipin (tetrahexadecanoyl, n-C16:0) [periplasm] + 2.4e-05 Co2+ [cytosol] + 0.008151 core oligosaccharide lipid A [extracellular space] + 0.000658 Mn2+ [cytosol] + 0.004952 Calcium [cytosol] + 0.004957 phosphatidylethanolamine (dioctadec-11-enoyl, n-C18:1) [cytosol] + 4.5e-05 NADH [cytosol] + 0.000223 Pyridoxal 5'-phosphate [cytosol] + 48.7529 H2O [cytosol] + 3.1e-05 Malonyl-CoA [cytosol] + 0.000223 Ubiquinol-8 [cytosol] + 0.437778 L-Leucine [cytosol] + 0.595297 Glycine [cytosol] + 0.00229 cardiolipin (tetrahexadec-9-enoyl, n-C16:1) [periplasm] + 0.234232 L-Aspartate [cytosol] + 0.246506 L-Threonine [cytosol] + 0.18569 potassium [cytosol] + 0.000324 Zinc [cytosol] + 0.000248 [4Fe-4S] iron-sulfur cluster [cytosol] + 0.255712 L-Glutamine [cytosol] + 0.000223 Thiamine diphosphate [cytosol] + 7e-06 molybdopterin cytosine dinucleotide [cytosol] + 0.140101 UTP [cytosol] + 0.005448 two disacharide linked murein units, tetrapeptide corsslinked tetrapeptide (A2pm->D-ala) (middle of chain) [periplasm] + 0.004126 Sulfate [cytosol] + 0.255712 L-Glutamate [cytosol] + 0.005381 two linked disacharide tetrapeptide murein units (uncrosslinked, middle of chain) [periplasm] + 0.004892 Phosphatidylglycerol (dihexadecanoyl, n-C16:0) [periplasm] + 0.000223 Adenosylcobalamin [cytosol] + 0.209684 L-Serine [cytosol] + 0.000223 5-Methyltetrahydrofolate [cytosol] + 0.006744 Spermidine [cytosol] + 0.031798 phosphatidylethanolamine (dihexadecanoyl, n-C16:0) [periplasm] + 0.149336 L-Methionine [cytosol] + 0.000605 two disacharide linked murein units, tripeptide crosslinked tetrapeptide (A2pm->D-ala) (middle of chain) [periplasm] + 0.214798 L-Proline [cytosol] + 0.004952 Chloride [cytosol] + 0.154187 Glycogen [cytosol] + 0.000223 Heme O [cytosol] + 0.012747 phosphatidylethanolamine (dioctadec-11-enoyl, n-C18:1) [periplasm] + 0.000223 Riboflavin [cytosol] + 0.499149 L-Alanine [cytosol] + 0.000674 Cu2+ [cytosol] + 0.129799 CTP [cytosol] + 0.234232 L-Asparagine [cytosol] + 7e-06 molybdopterin guanine dinucleotide [cytosol] + 0.000223 Protoheme [cytosol] + 0.000116 bis-molybdopterin guanine dinucleotide [cytosol] + 0.000223 chorismate [cytosol] + 0.008253 magnesium [cytosol] + 9.8e-05 Succinyl-CoA [cytosol] + 0.009618 phosphatidylethanolamine (dihexadec-9enoyl, n-C16:1) [cytosol] + 54.12 ATP [cytosol] + 0.000307 nickel [cytosol] + 0.28742 L-Arginine [cytosol] + 0.000223 Enterochelin [cytosol] + 7e-06 Molybdate [cytosol] + 0.006388 Fe2+ [cytosol] + 0.001345 two linked disacharide tripeptide murein units (uncrosslinked, middle of chain) [periplasm] + 0.012366 phosphatidylethanolamine (dihexadecanoyl, n-C16:0) [cytosol] + 0.000223 S-Adenosyl-L-methionine [cytosol] + 0.025612 dGTP [cytosol] + 0.001787 NAD+ [cytosol] + 2e-06 Biotin [cytosol] + 0.000223 Siroheme [cytosol] + 0.282306 L-Isoleucine [cytosol] + 0.002288 Phosphatidylglycerol (dioctadec-11-enoyl, n-C18:1) [cytosol] + 0.000168 CoA [cytosol] + 5.5e-05 Undecaprenyl diphosphate [cytosol] + 0.000112 NADP+ [cytosol] + 0.000223 Menaquinol 8 [cytosol] + 0.024805 dTTP [cytosol] => 53.95 H+ [cytosol] + 53.9459 Phosphate [cytosol] + 0.749831 Diphosphate [cytosol] + 53.95 ADP [cytosol]

2. E. coli biomass objective function (iJO1366) - core - with 53.95 GAM estimate
   54.1248 ATP [cytosol] + 0.045946 phosphatidylethanolamine (dihexadecanoyl, n-C16:0) [periplasm] + 0.027017 dCTP [cytosol] + 0.026166 dATP [cytosol] + 0.02106 phosphatidylethanolamine (dihexadec-9enoyl, n-C16:1) [periplasm] + 2.6e-05 [2Fe-2S] iron-sulfur cluster [cytosol] + 0.056843 L-Tryptophan [cytosol] + 0.423162 L-Valine [cytosol] + 0.094738 L-Histidine [cytosol] + 0.241055 L-Asparagine [cytosol] + 0.09158 L-Cysteine [cytosol] + 0.215096 GTP [cytosol] + 0.004338 Sulfate [cytosol] + 0.000223 5,6,7,8-Tetrahydrofolate [cytosol] + 0.137896 L-Tyrosine [cytosol] + 0.185265 L-Phenylalanine [cytosol] + 0.000223 FAD [cytosol] + 0.000223 10-Formyltetrahydrofolate [cytosol] + 0.007808 Fe3+ [cytosol] + 0.005205 Calcium [cytosol] + 48.6015 H2O [cytosol] + 0.450531 L-Leucine [cytosol] + 0.000122 bis-molybdopterin guanine dinucleotide [cytosol] + 0.241055 L-Aspartate [cytosol] + 0.253687 L-Threonine [cytosol] + 0.195193 potassium [cytosol] + 0.027017 dGTP [cytosol] + 0.00026 [4Fe-4S] iron-sulfur cluster [cytosol] + 0.513689 L-Alanine [cytosol] + 0.000223 Thiamine diphosphate [cytosol] + 0.000691 Mn2+ [cytosol] + 0.144104 UTP [cytosol] + 0.612638 Glycine [cytosol] + 0.26316 L-Glutamate [cytosol] + 0.000223 Riboflavin [cytosol] + 0.005205 Chloride [cytosol] + 0.215792 L-Serine [cytosol] + 0.013894 two disacharide linked murein units, pentapeptide crosslinked tetrapeptide (A2pm->D-ala) (middle of chain) [periplasm] + 0.006715 Fe2+ [cytosol] + 0.000576 CoA [cytosol] + 0.013013 Ammonium [cytosol] + 0.290529 L-Isoleucine [cytosol] + 0.221055 L-Proline [cytosol] + 0.343161 L-Lysine [cytosol] + 2.5e-05 Co2+ [cytosol] + 0.26316 L-Glutamine [cytosol] + 0.000709 Cu2+ [cytosol] + 0.133508 CTP [cytosol] + 0.000223 Protoheme [cytosol] + 0.000223 Pyridoxal 5'-phosphate [cytosol] + 0.008675 magnesium [cytosol] + 0.000223 Siroheme [cytosol] + 0.000223 5,10-Methylenetetrahydrofolate [cytosol] + 0.295792 L-Arginine [cytosol] + 7e-06 Molybdate [cytosol] + 0.017868 phosphatidylethanolamine (dihexadecanoyl, n-C16:0) [cytosol] + 0.000223 S-Adenosyl-L-methionine [cytosol] + 0.000223 2-Octaprenyl-6-hydroxyphenol [cytosol] + 0.000341 Zinc [cytosol] + 0.001831 NAD+ [cytosol] + 2e-06 Biotin [cytosol] + 0.054154 phosphatidylethanolamine (dihexadec-9enoyl, n-C16:1) [cytosol] + 0.153686 L-Methionine [cytosol] + 5.5e-05 Undecaprenyl diphosphate [cytosol] + 0.000447 NADP+ [cytosol] + 0.000323 nickel [cytosol] + 0.019456 KDO(2)-lipid IV(A) [extracellular space] + 0.026166 dTTP [cytosol] => 53.9457 Phosphate [cytosol] + 53.95 H+ [cytosol] + 0.773903 Diphosphate [cytosol] + 53.95 ADP [cytosol]

3. UDP-N-acetylglucosamine 4-epimerase, EC 5.1.3.2, 5.1.3.7
   UDP-N-acetyl-D-glucosamine => UDP-N-acetyl-D-galactosamine  (cytosol)
   Genes: SbBS512_E1190

4. LPS heptose kinase II (LPS core synthesis)
   ATP + heptosyl-phospho-heptosyl-heptosyl-kdo2-lipidA => ADP + H+ + phospho-heptosyl-phospho-heptosyl-heptosyl-kdo2-lipidA  (cytosol)
   Genes: SbBS512_E4052

5. diguanylate cyclase
   2 GTP => 2 Diphosphate + cyclic diguanosine monophosphate  (cytosol)
   Genes: yfeA or SbBS512_E0302 or yneF or yeaJ or SbBS512_E1077 or dosC or SbBS512_E2033 or yliF

6. glucosyltransferase II (LPS core synthesis)
   galactosyl-glucosyl-inner core oligosaccharide lipid A + UDPglucose => UDP + H+ + glucosyl-galactosyl-glucosyl-inner core oligosaccharide lipid A  (cytosol)
   Genes: SbBS512_E4054

7. glucosyltransferase III (LPS core synthesis)
   glucosyl-galactosyl-glucosyl-inner core oligosaccharide lipid A + UDPglucose => UDP + H+ + glucosyl-glucosyl-galactosyl-glucosyl-inner core oligosaccharide lipid A  (cytosol)
   Genes: SbBS512_E4051

8. 2,3-dehydroadipyl-CoA hydratase, EC 4.2.1.17
   H2O + 2,3-dehydroadipyl-CoA => (3S)-3-Hydroxyadipyl-CoA  (cytosol)
   Genes: SbBS512_E4316 or SbBS512_E2721

9. choline dehydrogenase, EC 1.1.1, 1.1.1.1
   Choline + NAD+ => Betaine aldehyde + H+ + NADH  (cytosol)
   Genes: SbBS512_E1406 or SbBS512_E4004

10. acyl-CoA dehydrogenase (decanoyl-CoA), EC 1.3.99.3
   Decanoyl-CoA (n-C10:0CoA) + NAD+ => H+ + trans-Dec-2-enoyl-CoA + NADH  (cytosol)
   Genes: SbBS512_E0217

11. 3-hydroxyisobutyryl-CoA hydrolase, EC 3.1.2.4
   H2O + (S)-3-Hydroxyisobutyryl-CoA => H+ + CoA + 3-Hydroxy-2-methylpropanoate  (cytosol)
   Genes: SbBS512_E4743

12. acyl-CoA dehydrogenase (hexadecanoyl-CoA)
   Palmitoyl-CoA (n-C16:0CoA) + NAD+ => H+ + NADH + trans-Hexadec-2-enoyl-CoA  (cytosol)
   Genes: SbBS512_E0217

13. URFGTT, EC 2.1.1.163, 2.1.1.201
   2-Octaprenyl-6-methoxy-1,4-benzoquinone + S-Adenosyl-L-methionine => 2-Octaprenyl-3-methyl-6-methoxy-1,4-benzoquinone + H+ + S-Adenosyl-L-homocysteine  (cytosol)
   Genes: SbBS512_E4305

14. acyl-CoA dehydrogenase (dodecanoyl-CoA)
   Dodecanoyl-CoA (n-C12:0CoA) + NAD+ => H+ + trans-Dodec-2-enoyl-CoA + NADH  (cytosol)
   Genes: SbBS512_E0217

15. acyl-CoA dehydrogenase (hexanoyl-CoA), EC 1.3.1.44
   H+ + NADH + trans-Hex-2-enoyl-CoA => Hexanoyl-CoA (n-C6:0CoA) + NAD+  (cytosol)
   Genes: SbBS512_E0217

16. acyl-CoA dehydrogenase (octanoyl-CoA), EC 1.3.99.3
   NAD+ + Octanoyl-CoA (n-C8:0CoA) => H+ + trans-Oct-2-enoyl-CoA + NADH  (cytosol)
   Genes: SbBS512_E0217

17. acyl-CoA dehydrogenase (tetradecanoyl-CoA), EC 1.3.99.3
   NAD+ + Tetradecanoyl-CoA (n-C14:0CoA) => H+ + trans-Tetradec-2-enoyl-CoA + NADH  (cytosol)
   Genes: SbBS512_E0217

18. UDP-N-acetylglucosamine 4-epimerase, EC 5.1.3.2, 5.1.3.7
   UDP-N-acetyl-D-glucosamine => UDP-N-acetyl-D-galactosamine  (cytosol)
   Genes: SbBS512_E1190

19. (S)-Malate:(acceptor) oxidoreductase, EC 1.1.5.4
   L-Malate + FAD => FADH2 + Oxaloacetate  (cytosol)
   Genes: SbBS512_E0730

20. S-adenosylmethione:2-demethylmenaquinone methyltransferase
   2-Demethylmenaquinone 8 + S-Adenosyl-L-methionine => Menaquinone 8 + H+ + S-Adenosyl-L-homocysteine  (cytosol)
   Genes: SbBS512_E4305

21. Phenylpyruvate:oxygen oxidoreductase (hydroxylating,decarboxylating), EC 1.13.11.27
   O2 + Phenylpyruvate => 2-Hydroxyphenylacetate + CO2  (cytosol)
   Genes: SbBS512_E3135

22. lysine 2,3-aminomutase, EC 5.4.3.2
   L-Lysine => (3S)-3,6-Diaminohexanoate  (cytosol)
   Genes: SbBS512_E4676

23. Na+/malate symporter
   L-Malate [extracellular space] + Sodium [extracellular space] => Sodium [periplasm] + L-Malate [periplasm]
   Genes: ybhI

Genes: SbBS512_E1190, SbBS512_E4052, yfeA, SbBS512_E0302, yneF, yeaJ, SbBS512_E1077, dosC, SbBS512_E2033, yliF, SbBS512_E4054, SbBS512_E4316, SbBS512_E2721, SbBS512_E1406, SbBS512_E4004, SbBS512_E0217, SbBS512_E4743, SbBS512_E4051, SbBS512_E4305, SbBS512_E0730, SbBS512_E3135, SbBS512_E4676, ybhI